butachlor degradation in an organism or community that the file does not name
Subsystem of Prokaryote_Universal (emmamglass/reconstructor), a genome-scale metabolic model of an organism or community that the file does not name. It holds 3 reactions.
The model file names no subsystems; reactions are grouped by the subsystem or pathway that their identifiers have in BiGG, VMH, KEGG or MetaCyc, so a group may be only a fragment of its pathway.

reaction | equation | compartment | EC | gene rule | PMID
rxn42754_c | Methanol + 2-Chloro-2',6'-diethylacetanilide => H2O + 2-chloro-N-(2,6-diethylphenyl)-N-methylacetamide | cytosol | - | - | -
rxn45801_c | H2O + Butachlor <=> n-Butanol + 2-chloro-N-(2,6-diethylphenyl)-N-hydroxymethylacetamide | cytosol | - | - | -
rxn47886_c | H2O + 2-Chloro-2',6'-diethylacetanilide <=> H+ + Chloroacetic acid + DEA | cytosol | - | - | -